Biosynthesis of various other secondary metabolites - Pseudomonas aeruginosa LESB58
KEGG pathway pag00997
Organism: Pseudomonas aeruginosa LESB58 (Prokaryotes > Bacteria > other Gammaproteobacteria > Pseudomonas)
Projected from a reference pathway through KEGG orthologs, so not all of it need apply to this organism.
Class: Metabolism > Biosynthesis of other secondary metabolites

Paerucumarin biosynthesis, tyrosine => paerucumarin (module M01068, complete in this genome):
1. L-Tyrosine => (2S)-3-(4-Hydroxyphenyl)-2-isocyanopropanoate. L-Tyrosine + D-Ribulose 5-phosphate <=> (2S)-3-(4-Hydroxyphenyl)-2-isocyanopropanoate + Hydroxyacetone + Formaldehyde + Orthophosphate + H2O (R12150, EC 4.1.99.24). Catalysed by L-tyrosine isonitrile synthase: pvcA (PLES_30501).
2. (2S)-3-(4-Hydroxyphenyl)-2-isocyanopropanoate => (2E)-3-(4-Hydroxyphenyl)-2-isocyanoprop-2-enoate. (2S)-3-(4-Hydroxyphenyl)-2-isocyanopropanoate + 2-Oxoglutarate + Oxygen <=> (2E)-3-(4-Hydroxyphenyl)-2-isocyanoprop-2-enoate + Succinate + CO2 + H2O (R12081, EC 1.14.20.9). Catalysed by L-tyrosine isonitrile desaturase/decarboxylase: pvcB (PLES_30491).
3. (2E)-3-(4-Hydroxyphenyl)-2-isocyanoprop-2-enoate <=> Paerucumarin (R12884). Catalysed by paerucumarin biosynthesis protein PvcC: pvcC (PLES_30481); paerucumarin biosynthesis protein PvcD: pvcD (PLES_30471).

Modules complete in this genome:
Paerucumarin biosynthesis, tyrosine => paerucumarin (M01068)
